Pathway: Steroid degradation - Mycobacterium tuberculosis Erdman = ATCC 35801
KEGG pathway mtn00984
Organism: Mycobacterium tuberculosis Erdman = ATCC 35801 (Prokaryotes > Bacteria > Actinomycetota > Mycobacterium)
Projected from a reference pathway through KEGG orthologs, so not all of it need apply to this organism.
Class: Metabolism > Xenobiotics biodegradation and metabolism

## Reactions
Cholesterol => Cholest-4-en-3-one. Cholesterol + Oxygen <=> Cholest-4-en-3-one + Hydrogen peroxide (R01459, EC 1.1.3.6). Catalysed by cholesterol oxidase: choD (ERDMAN_3730).
Cholest-4-en-3-one => Delta4-Dafachronic acid. Cholest-4-en-3-one + 6 Reduced ferredoxin + 6 H+ + 3 Oxygen <=> Delta4-Dafachronic acid + 6 Oxidized ferredoxin + 4 H2O (R11357, EC 1.14.15.29). Catalysed by cholest-4-en-3-one 26-monooxygenase: cyp125 (ERDMAN_3890).
Androstenedione => Androsta-1,4-diene-3,17-dione. Androstenedione + Acceptor <=> Androsta-1,4-diene-3,17-dione + Reduced acceptor (R09884, EC 1.3.99.4). Catalysed by 3-oxosteroid 1-dehydrogenase: ERDMAN_3881.
Androsta-1,4-diene-3,17-dione => 9alpha-Hydroxyandrosta-1,4-diene-3,17-dione. Androsta-1,4-diene-3,17-dione + 2 Reduced ferredoxin + 2 H+ + Oxygen <=> 9alpha-Hydroxyandrosta-1,4-diene-3,17-dione + 2 Oxidized ferredoxin + H2O (R09860, EC 1.14.15.30). Catalysed by 3-ketosteroid 9alpha-monooxygenase subunit A: ERDMAN_3866; 3-ketosteroid 9alpha-monooxygenase subunit B: hmp (ERDMAN_3918).
3-Hydroxy-9,10-secoandrosta-1,3,5(10)-triene-9,17-dione => 3,4-Dihydroxy-9,10-secoandrosta-1,3,5(10)-triene-9,17-dione. 3-Hydroxy-9,10-secoandrosta-1,3,5(10)-triene-9,17-dione + Reduced FMN + Oxygen <=> 3,4-Dihydroxy-9,10-secoandrosta-1,3,5(10)-triene-9,17-dione + FMN + H2O (R09819, EC 1.14.14.12). Catalysed by 3-hydroxy-9,10-secoandrosta-1,3,5(10)-triene-9,17-dione monooxygenase: ERDMAN_3917; 3-hydroxy-9,10-secoandrosta-1,3,5(10)-triene-9,17-dione monooxygenase reductase component: ERDMAN_3914.
3,4-Dihydroxy-9,10-secoandrosta-1,3,5(10)-triene-9,17-dione => 3-Hydroxy-5,9,17-trioxo-4,5:9,10-disecoandrosta-1(10),2-dien-4-oate. 3,4-Dihydroxy-9,10-secoandrosta-1,3,5(10)-triene-9,17-dione + Oxygen <=> 3-Hydroxy-5,9,17-trioxo-4,5:9,10-disecoandrosta-1(10),2-dien-4-oate (R04597, EC 1.13.11.25). Catalysed by 3,4-dihydroxy-9,10-secoandrosta-1,3,5(10)-triene-9,17-dione 4,5-dioxygenase: bphC (ERDMAN_3915).
3-Hydroxy-5,9,17-trioxo-4,5:9,10-disecoandrosta-1(10),2-dien-4-oate => 3-[(3aS,4S,7aS)-7a-Methyl-1,5-dioxo-octahydro-1H-inden-4-yl]propanoate. 3-Hydroxy-5,9,17-trioxo-4,5:9,10-disecoandrosta-1(10),2-dien-4-oate + H2O <=> 3-[(3aS,4S,7aS)-7a-Methyl-1,5-dioxo-octahydro-1H-inden-4-yl]propanoate + (2Z,4Z)-2-Hydroxyhexa-2,4-dienoate (R09883, EC 3.7.1.17). Catalysed by 4,5:9,10-diseco-3-hydroxy-5,9,17-trioxoandrosta-1(10),2-diene-4-oate hydrolase: bphD (ERDMAN_3916).
3-[(3aS,4S,7aS)-7a-Methyl-1,5-dioxo-octahydro-1H-inden-4-yl]propanoate => 3-[(3aS,4S,7aS)-7a-Methyl-1,5-dioxo-octahydro-1H-inden-4-yl]propanoyl-CoA. ATP + 3-[(3aS,4S,7aS)-7a-Methyl-1,5-dioxo-octahydro-1H-inden-4-yl]propanoate + CoA <=> AMP + Diphosphate + 3-[(3aS,4S,7aS)-7a-Methyl-1,5-dioxo-octahydro-1H-inden-4-yl]propanoyl-CoA (R10769, EC 6.2.1.41). Catalysed by HIP---CoA ligase: fadD3 (ERDMAN_3906).
Cholest-4-en-3-one => (25R)-3-Oxocholest-4-en-26-oate. Cholest-4-en-3-one + 6 Reduced [2Fe-2S] ferredoxin + 3 Oxygen <=> (25R)-3-Oxocholest-4-en-26-oate + 6 Oxidized [2Fe-2S] ferredoxin + 4 H2O (R11361, EC 1.14.15.28). Catalysed by cholest-4-en-3-one 26-monooxygenase: cyp142 (ERDMAN_3857).
Cholesterol => Cholest-4-en-3-one. Cholesterol + NAD+ <=> Cholest-4-en-3-one + NADH + H+ (R09920, EC 1.1.1.145, 5.3.3.1). Catalysed by 3beta-hydroxy-Delta5-steroid dehydrogenase / steroid Delta-isomerase: ERDMAN_1239.
5alpha-Androstane-3,17-dione => Androstenedione. 5alpha-Androstane-3,17-dione + Acceptor <=> Androstenedione + Reduced acceptor (R01834, EC 1.3.99.5). Catalysed by 3-oxo-5alpha-steroid 4-dehydrogenase: ERDMAN_2007.
5-Androstene-3,17-dione <=> Androstenedione (R09955, EC 5.3.3.1). Catalysed by steroid Delta-isomerase: ERDMAN_0842.
